# Bacterial invasion of epithelial cells - Staphylococcus aureus MS4
KEGG pathway sams05100
Organism: Staphylococcus aureus MS4 (Prokaryotes > Bacteria > Bacilli > Staphylococcus)
Projected from a reference pathway through KEGG orthologs, so not all of it need apply to this organism.
Class: Human Diseases > Infectious disease: bacterial

Many pathogenic bacteria can invade phagocytic and non-phagocytic cells and colonize them intracellularly, then become disseminated to other cells. Invasive bacteria induce their own uptake by non-phagocytic host cells (e.g. epithelial cells) using two mechanisms referred to as zipper model and trigger model. Listeria, Staphylococcus, Streptococcus, and Yersinia are examples of bacteria that enter using the zipper model. These bacteria express proteins on their surfaces that interact with cellular receptors, initiating signalling cascades that result in close apposition of the cellular membrane around the entering bacteria. Shigella and Salmonella are the examples of bacteria entering cells using the trigger model. These bacteria use type III secretion systems to inject protein effectors that interact with the actin cytoskeleton.

[Genes]
NI36_12465: fibronectin-binding protein [K13732]
NI36_12460: fibronectin-binding protein [K13733]
